One subsystem of Path2Models BMID000000140467, a genome-scale metabolic model of Marinomonas mediterranea (strain ATCC 700492 / JCM 21426 / NBRC 103028 / MMB-1): 2 reactions and 1 gene.
The model assigns no subsystems; reactions are grouped by the KEGG pathway of their KEGG reaction, so a group may be only a fragment of its pathway. Arrows are two-way because the pipeline did not curate directions.

- dioxygen + 2 L-tyrosine zwitterion <-> 2 L-dopa zwitterion in the intracellular. 1,2-Benzenediol:oxygen oxidoreductase (EC 1.10.3.1, 1.14.18.1), encoded by MetaCyc_GCPW_4061_MONOMER. KEGG R00031, R00731.
- H(+) + leucodopachrome <-> L-dopaquinone zwitterion in the intracellular. R02962, no gene assigned. KEGG R02962.

Subsystem: Betalain biosynthesis